# Lipoic acid metabolism - Chlamydia pecorum W73
KEGG pathway cper00785
Organism: Chlamydia pecorum W73 (Prokaryotes > Bacteria > Chlamydiota > Chlamydia)
Genes are placed on KEGG's reference pathway by orthology. The organism may not use every step.
Class: Metabolism > Metabolism of cofactors and vitamins

[Pyruvate oxidation, pyruvate => acetyl-CoA (module M00307, complete in this genome)]
(1) Pyruvate + Thiamin diphosphate => 2-(alpha-Hydroxyethyl)thiamine diphosphate. Pyruvate + Thiamin diphosphate <=> 2-(alpha-Hydroxyethyl)thiamine diphosphate + CO2 (R00014, EC 1.2.4.1). Catalysed by pyruvate dehydrogenase E1 component subunit alpha: pdhA (CPE2_0463); pyruvate dehydrogenase E1 component subunit beta: pdhB (CPE2_0462).
(2) 2-(alpha-Hydroxyethyl)thiamine diphosphate + Enzyme N6-(lipoyl)lysine <=> [Dihydrolipoyllysine-residue acetyltransferase] S-acetyldihydrolipoyllysine + Thiamin diphosphate (R03270, EC 1.2.4.1). Catalysed by pyruvate dehydrogenase E1 component subunit alpha: pdhA; pyruvate dehydrogenase E1 component subunit beta: pdhB.
(3) [Dihydrolipoyllysine-residue acetyltransferase] S-acetyldihydrolipoyllysine => Acetyl-CoA + Enzyme N6-(dihydrolipoyl)lysine. Acetyl-CoA + Enzyme N6-(dihydrolipoyl)lysine <=> CoA + [Dihydrolipoyllysine-residue acetyltransferase] S-acetyldihydrolipoyllysine (R02569, EC 2.3.1.12). Catalysed by pyruvate dehydrogenase E2 component (dihydrolipoyllysine-residue acetyltransferase): pdhC (CPE2_0461).
  Alternative to steps 1-3: Pyruvate => Acetyl-CoA. Pyruvate + CoA + NAD+ <=> Acetyl-CoA + CO2 + NADH + H+ (R00209, EC 1.2.1.104). Catalysed by pyruvate dehydrogenase E1 component subunit alpha: pdhA; pyruvate dehydrogenase E1 component subunit beta: pdhB; dihydrolipoyl dehydrogenase: lpdA (CPE2_0893); pyruvate dehydrogenase E2 component (dihydrolipoyllysine-residue acetyltransferase): pdhC.
(4) Enzyme N6-(dihydrolipoyl)lysine <=> Enzyme N6-(lipoyl)lysine. Enzyme N6-(dihydrolipoyl)lysine + NAD+ <=> Enzyme N6-(lipoyl)lysine + NADH + H+ (R07618, EC 1.8.1.4). Catalysed by dihydrolipoyl dehydrogenase: lpdA.

[Lipoic acid biosynthesis, plants and bacteria, octanoyl-ACP => dihydrolipoyl-E2/H (module M00881, partly present)]
(1) Octanoyl-[acp] => [Lipoyl-carrier protein E2]-N6-octanoyl-L-lysine. Reaction R12427. No gene is listed for this step.
(2) [Lipoyl-carrier protein E2]-N6-octanoyl-L-lysine => Enzyme N6-(dihydrolipoyl)lysine. [Lipoyl-carrier protein E2]-N6-octanoyl-L-lysine + [Fe-S] cluster scaffold protein carrying a [4Fe-4S]2+ cluster + 2 S-Adenosyl-L-methionine + 2 Reduced [2Fe-2S] ferredoxin + 8 H+ <=> Enzyme N6-(dihydrolipoyl)lysine + [Fe-S] cluster scaffold protein + 2 Hydrogen sulfide + 4 Fe2+ + 2 L-Methionine + 2 5'-Deoxyadenosine + 2 Oxidized [2Fe-2S] ferredoxin (R12423, EC 2.8.1.8). Catalysed by lipoyl synthase: lipA (CPE2_0894).
(3) From the substrate of step 1: Octanoyl-[acp] => [Glycine cleavage system H]-N6-octanoyl-L-lysine. Reaction R12428. No gene is listed for this step.
(4) [Glycine cleavage system H]-N6-octanoyl-L-lysine => Dihydrolipoylprotein. [Glycine cleavage system H]-N6-octanoyl-L-lysine + [Fe-S] cluster scaffold protein carrying a [4Fe-4S]2+ cluster + 2 S-Adenosyl-L-methionine + 2 Reduced [2Fe-2S] ferredoxin + 8 H+ <=> Dihydrolipoylprotein + [Fe-S] cluster scaffold protein + 2 Hydrogen sulfide + 4 Fe2+ + 2 L-Methionine + 2 5'-Deoxyadenosine + 2 Oxidized [2Fe-2S] ferredoxin (R12424, EC 2.8.1.8). Catalysed by lipoyl synthase: lipA.

[Further reactions]
  Dihydrolipoylprotein <=> Lipoylprotein. Dihydrolipoylprotein + NAD+ <=> Lipoylprotein + NADH + H+ (R03815, EC 1.8.1.4). Catalysed by dihydrolipoyl dehydrogenase: lpdA.
  2-Oxoglutarate + Thiamin diphosphate => 3-Carboxy-1-hydroxypropyl-ThPP. 2-Oxoglutarate + Thiamin diphosphate <=> 3-Carboxy-1-hydroxypropyl-ThPP + CO2 (R00621, EC 1.2.4.2). Catalysed by 2-oxoglutarate dehydrogenase E1 component: sucA (CPE2_0404).
  3-Carboxy-1-hydroxypropyl-ThPP + Enzyme N6-(lipoyl)lysine <=> [Dihydrolipoyllysine-residue succinyltransferase] S-succinyldihydrolipoyllysine + Thiamin diphosphate (R03316, EC 1.2.4.2). Catalysed by 2-oxoglutarate dehydrogenase E1 component: sucA.
  Links Thiamin diphosphate + 3-Methyl-2-oxobutanoic acid and 2-Methyl-1-hydroxypropyl-ThPP. 3-Methyl-2-oxobutanoic acid + Thiamin diphosphate <=> 2-Methyl-1-hydroxypropyl-ThPP + CO2 (R07599, EC 1.2.4.4). Catalysed by 2-oxoisovalerate dehydrogenase E1 component: CPE2_0322.
  Links 2-Methyl-1-hydroxypropyl-ThPP + Enzyme N6-(lipoyl)lysine and Thiamin diphosphate + [Dihydrolipoyllysine-residue (2-methylpropanoyl)transferase] S-(2-methylpropanoyl)dihydrolipoyllysine. 2-Methyl-1-hydroxypropyl-ThPP + Enzyme N6-(lipoyl)lysine <=> [Dihydrolipoyllysine-residue (2-methylpropanoyl)transferase] S-(2-methylpropanoyl)dihydrolipoyllysine + Thiamin diphosphate (R07600, EC 1.2.4.4). Catalysed by 2-oxoisovalerate dehydrogenase E1 component: CPE2_0322.
  Links Thiamin diphosphate + 4-Methyl-2-oxopentanoate and 3-Methyl-1-hydroxybutyl-ThPP. 4-Methyl-2-oxopentanoate + Thiamin diphosphate <=> 3-Methyl-1-hydroxybutyl-ThPP + CO2 (R07601, EC 1.2.4.4). Catalysed by 2-oxoisovalerate dehydrogenase E1 component: CPE2_0322.
  Links 3-Methyl-1-hydroxybutyl-ThPP + Enzyme N6-(lipoyl)lysine and Thiamin diphosphate + [Dihydrolipoyllysine-residue (2-methylpropanoyl)transferase] S-(3-methylbutanoyl)dihydrolipoyllysine. 3-Methyl-1-hydroxybutyl-ThPP + Enzyme N6-(lipoyl)lysine <=> [Dihydrolipoyllysine-residue (2-methylpropanoyl)transferase] S-(3-methylbutanoyl)dihydrolipoyllysine + Thiamin diphosphate (R07602, EC 1.2.4.4). Catalysed by 2-oxoisovalerate dehydrogenase E1 component: CPE2_0322.
  Links Thiamin diphosphate + (S)-3-Methyl-2-oxopentanoic acid and 2-Methyl-1-hydroxybutyl-ThPP. (S)-3-Methyl-2-oxopentanoic acid + Thiamin diphosphate <=> 2-Methyl-1-hydroxybutyl-ThPP + CO2 (R07603, EC 1.2.4.4). Catalysed by 2-oxoisovalerate dehydrogenase E1 component: CPE2_0322.
  Links 2-Methyl-1-hydroxybutyl-ThPP + Enzyme N6-(lipoyl)lysine and Thiamin diphosphate + [Dihydrolipoyllysine-residue (2-methylpropanoyl)transferase] S-(2-methylbutanoyl)dihydrolipoyllysine. 2-Methyl-1-hydroxybutyl-ThPP + Enzyme N6-(lipoyl)lysine <=> [Dihydrolipoyllysine-residue (2-methylpropanoyl)transferase] S-(2-methylbutanoyl)dihydrolipoyllysine + Thiamin diphosphate (R07604, EC 1.2.4.4). Catalysed by 2-oxoisovalerate dehydrogenase E1 component: CPE2_0322.
  [Dihydrolipoyllysine-residue succinyltransferase] S-glutaryldihydrolipoyllysine => Enzyme N6-(dihydrolipoyl)lysine + Glutaryl-CoA. Glutaryl-CoA + Enzyme N6-(dihydrolipoyl)lysine <=> CoA + [Dihydrolipoyllysine-residue succinyltransferase] S-glutaryldihydrolipoyllysine (R02571, EC 2.3.1.61). Catalysed by 2-oxoglutarate dehydrogenase E2 component (dihydrolipoamide succinyltransferase): sucB (CPE2_0405), CPE2_0223.
  [Dihydrolipoyllysine-residue succinyltransferase] S-succinyldihydrolipoyllysine => Succinyl-CoA + Enzyme N6-(dihydrolipoyl)lysine. Succinyl-CoA + Enzyme N6-(dihydrolipoyl)lysine <=> CoA + [Dihydrolipoyllysine-residue succinyltransferase] S-succinyldihydrolipoyllysine (R02570, EC 2.3.1.61). Catalysed by 2-oxoglutarate dehydrogenase E2 component (dihydrolipoamide succinyltransferase): sucB, CPE2_0223.
  (R)-Lipoate => Lipoyl-AMP. ATP + (R)-Lipoate <=> Diphosphate + Lipoyl-AMP (R07770, EC 6.3.1.20). Catalysed by lipoate---protein ligase: CPE2_0126, lplA (CPE2_0347).
  Octanoic acid => [Lipoyl-carrier protein E2]-N6-octanoyl-L-lysine. ATP + Octanoic acid + Lipoyl-carrier protein E2 <=> [Lipoyl-carrier protein E2]-N6-octanoyl-L-lysine + AMP + Diphosphate (R12429, EC 6.3.1.20). Catalysed by lipoate---protein ligase: CPE2_0126, lplA.
  (R)-Lipoate => Lipoylprotein. ATP + (R)-Lipoate + Glycine cleavage system H <=> Lipoylprotein + AMP + Diphosphate (R12433, EC 6.3.1.20). Catalysed by lipoate---protein ligase: CPE2_0126, lplA.
  Dihydrolipoate => Dihydrolipoyl-AMP. ATP + Dihydrolipoate <=> Dihydrolipoyl-AMP + Diphosphate (R12434). Catalysed by lipoate---protein ligase: CPE2_0126, lplA.
  (R)-Lipoate => Enzyme N6-(lipoyl)lysine. ATP + (R)-Lipoate + Lipoyl-carrier protein E2 <=> Enzyme N6-(lipoyl)lysine + AMP + Diphosphate (R12449, EC 6.3.1.20). Catalysed by lipoate---protein ligase: CPE2_0126, lplA.

[Other genes on the map]
  CPE2_0350: glycine cleavage system H protein [K02437]

[Modules complete in this genome]
  Pyruvate oxidation, pyruvate => acetyl-CoA (M00307)
